AGORA2 Salmonella enterica subsp enterica serovar Enteritidis str CHS4: N-glycan degradation
Organism: Salmonella enterica subsp enterica serovar Enteritidis str CHS4
7 reactions and 8 genes.

- alpha-L-Fucoside + H2O <=> L-fucose + alcohol in the cytosol. alpha-L-fucoside fucohydrolase, encoded by WP_000024766.1.
- CMP-N-acetyl-beta-neuraminate(2-) + alpha-N-acetylneuraminosyl-(2->3)-beta-D-galactosyl-(1->4)-beta-D-glucosylceramide(1-) <=> CMP + GD3 + H+ in the cytosol. CMP-N-acetylneuraminate:alpha-N-acetylneuraminyl-2,3-beta-D-galactoside alpha-2,8-N-acetylneuraminyltransferase, encoded by SEEECHS4_RS29290 or WP_000348077.1.
- alpha-N-Acetylneuraminyl-2,3-beta-D-galactosyl-R + CMP-N-acetyl-beta-neuraminate(2-) <=> alpha-N-Acetylneuraminyl-2,8-alpha-N-acetylneuraminyl-2,3-beta-D- galactosyl-R + CMP + H+ in the cytosol. CMP-N-acetylneuraminate:alpha-N-acetylneuraminyl-2,3-beta-D-galactoside alpha-2,8-N-acetylneuraminyltransferase, encoded by WP_000348077.1 or SEEECHS4_RS29290.
- N-acetylneuraminate + GT1b <=> GQ1 + H2O in the cytosol. Acylneuraminyl hydrolase, encoded by SEEECHS4_RS42015 or WP_000871548.1.
- N-acetylneuraminate + D-galactosyl-N-acylsphingosine + H+ <=> N-Acetylneuraminyl-Galactosylceramide + H2O in the cytosol. Acylneuraminyl hydrolase, encoded by WP_000871548.1 or SEEECHS4_RS42015.
- Dolichyl phosphate D-mannose, human liver homolog + 10 H2O <=> dolichyl phosphate(2-) + 10 H+ + 10 D-Mannose in the cytosol. Dolichyl-beta-D-mannosyl-phosphate dolichylphosphohydrolase, encoded by WP_000595624.1.
- D-Galactosyl-1,4-beta-D-glucosyl-R + UDP-D-galactose(2-) <=> D-Galactosyl-1,3-beta-D-galactosyl-1,4-beta-D-glucosyl-R + H+ + UDP in the cytosol. UDP-alpha-D-galactose:D-galactosyl-(1->4)-beta-D-glucosyl-R 3-beta-galactosyltransferase, encoded by SEEECHS4_RS24530 or WP_000741216.1.

Genes: WP_000024766.1, SEEECHS4_RS29290, WP_000348077.1, SEEECHS4_RS42015, WP_000871548.1, WP_000595624.1, SEEECHS4_RS24530, WP_000741216.1